Cardiolipin Biosynthesis CL(16:1(9Z)/20:3(5Z,8Z,11Z)/20:4(5Z,8Z,11Z,14Z)/20:4(8Z,11Z,14Z,17Z)) (SMP0084351, PW085369)

Organism: Caenorhabditis elegans
Category: Metabolic

Description
Cardiolipin (CL) is an important component of the inner mitochondrial membrane where it constitutes about 20% of the total lipid composition. It is essential for the optimal function of numerous enzymes that are involved in mitochondrial energy metabolism (Wikipedia). Cardiolipin biosynthesis occurs mainly in the mitochondria, but there also exists an alternative synthesis route for CDP-diacylglycerol that takes place in the endoplasmic reticulum. This second route may supplement this pathway. All membrane-localized enzymes are coloured dark green in the image. First, dihydroxyacetone phosphate (or glycerone phosphate) from glycolysis is used by the cytosolic enzyme glycerol-3-phosphate dehydrogenase [NAD(+)] to synthesize sn-glycerol 3-phosphate. Second, the mitochondrial outer membrane enzyme glycerol-3-phosphate acyltransferase esterifies an acyl-group to the sn-1 position of sn-glycerol 3-phosphate to form 1-acyl-sn-glycerol 3-phosphate (lysophosphatidic acid or LPA). Third, the enzyme 1-acyl-sn-glycerol-3-phosphate acyltransferase converts LPA into phosphatidic acid (PA or 1,2-diacyl-sn-glycerol 3-phosphate) by esterifying an acyl-group to the sn-2 position of the glycerol backbone. PA is then transferred to the inner mitochondrial membrane to continue cardiolipin synthesis. Fourth, magnesium-dependent phosphatidate cytidylyltransferase catalyzes the conversion of PA into CDP-diacylglycerol. Fifth, CDP-diacylglycerol--glycerol-3-phosphate 3-phosphatidyltransferase synthesizes phosphatidylglycerophosphate (PGP). Sixth, phosphatidylglycerophosphatase and protein-tyrosine phosphatase dephosphorylates PGP to form phosphatidylglycerol (PG). Last, cardiolipin synthase catalyzes the synthesis of cardiolipin by transferring a phosphatidyl group from a second CDP-diacylglycerol to PG.

Proteins
Probable glycerol-3-phosphate dehydrogenase 2 (gpdh-2, P34517); Probable cardiolipin synthase (CMP-forming) (crls-1, O01916); Uncharacterized protein (F13D11.3, Q19388); CDP-diacylglycerol--glycerol-3-phosphate 3-phosphatidyltransferase (pgs-1, Q9BL79); Phosphatidate cytidylyltransferase (cdgs-1, P53439); Putative 1-acyl-sn-glycerol-3-phosphate acyltransferase acl-1 (acl-1, Q93841); Probable glycerol-3-phosphate acyltransferase, mitochondrial (acl-6, Q22949)

Metabolites
CDP-DG(16:1(9Z)/20:3(5Z,8Z,11Z)); CDP-DG(20:4(5Z,8Z,11Z,14Z)/20:4(8Z,11Z,14Z,17Z)); CL(16:1(9Z)/20:3(5Z,8Z,11Z)/20:4(5Z,8Z,11Z,14Z)/20:4(8Z,11Z,14Z,17Z)); Coenzyme A; Cytidine monophosphate; Cytidine triphosphate; Dihydroxyacetone phosphate; Glycerol 3-phosphate; Hydrogen Ion; LPA(16:1(9Z)/0:0); Meadoyl-CoA; NAD; NADH; PA(16:1(9Z)/20:3(5Z,8Z,11Z)); PG(16:1(9Z)/20:3(5Z,8Z,11Z)); PGP(16:1(9Z)/20:3(5Z,8Z,11Z)); Palmitoleyl-CoA; Phosphate; Pyrophosphate; Water

Reactions and transport
1. NADH + Dihydroxyacetone phosphate + Hydrogen Ion => NAD + Glycerol 3-phosphate; enzyme: Glycerol-3-phosphate dehydrogenase [NAD(+)], cytoplasmic (gpdh-2)
2. Palmitoleyl-CoA + Glycerol 3-phosphate => Coenzyme A + LPA(16:1(9Z)/0:0); enzyme: Probable glycerol-3-phosphate acyltransferase, mitochondrial (acl-6)
3. LPA(16:1(9Z)/0:0) + Meadoyl-CoA => Coenzyme A + PA(16:1(9Z)/20:3(5Z,8Z,11Z)); enzyme: Putative 1-acyl-sn-glycerol-3-phosphate acyltransferase acl-1 (acl-1)
4. Transport: PA(16:1(9Z)/20:3(5Z,8Z,11Z)) [Mitochondrial Outer Membrane] => PA(16:1(9Z)/20:3(5Z,8Z,11Z)) [Mitochondrial Inner Membrane]
5. Cytidine triphosphate + PA(16:1(9Z)/20:3(5Z,8Z,11Z)) => CDP-DG(16:1(9Z)/20:3(5Z,8Z,11Z)) + Pyrophosphate; enzyme: Phosphatidate cytidylyltransferase (cdgs-1); EC 2.7.7.41
6. CDP-DG(16:1(9Z)/20:3(5Z,8Z,11Z)) + Glycerol 3-phosphate => Cytidine monophosphate + PGP(16:1(9Z)/20:3(5Z,8Z,11Z)); enzyme: CDP-diacylglycerol--glycerol-3-phosphate 3-phosphatidyltransferase (pgs-1); EC 2.7.8.5
7. Water + PGP(16:1(9Z)/20:3(5Z,8Z,11Z)) => PG(16:1(9Z)/20:3(5Z,8Z,11Z)) + Phosphate; enzyme: Uncharacterized protein (F13D11.3)
8. PG(16:1(9Z)/20:3(5Z,8Z,11Z)) + CDP-DG(20:4(5Z,8Z,11Z,14Z)/20:4(8Z,11Z,14Z,17Z)) => Cytidine monophosphate + CL(16:1(9Z)/20:3(5Z,8Z,11Z)/20:4(5Z,8Z,11Z,14Z)/20:4(8Z,11Z,14Z,17Z)); enzyme: Probable cardiolipin synthase (CMP-forming) (crls-1)

Linked pathways
Glycolysis via Dihydroxyacetone phosphate